SRR9275333.asm1 (Gibbons-Lab/2021_microbiome_course_data): Citric Acid Cycle
Organism: an organism or community that the file does not name
13 reactions and 15 genes.
The model file names no subsystems; reactions are grouped by the subsystem or pathway that their identifiers have in BiGG, VMH, KEGG or MetaCyc, so a group may be only a fragment of its pathway.

reaction | equation | compartment | EC | gene rule | PMID
FRD | FADH2 + Fumarate -> FAD + Succinate | cytosol | 1.3.5.1 | k141_76_27 or (k141_76_26 and k141_76_27) | -
SUCOAS: Succinyl-CoA synthetase (ADP-forming) | ATP + CoA + Succinate <-> ADP + Phosphate + Succinyl-CoA | cytosol | 6.2.1.5 | k141_44_95 and k141_44_96 | -
FRD2: Fumarate reductase | Fumarate + Menaquinol 8 -> Menaquinone 8 + Succinate | cytosol | - | k141_42_66 or k141_76_27 or (k141_76_26 and k141_76_27) | -
FRD3: Fumarate reductase | 2-Demethylmenaquinol 8 + Fumarate -> 2-Demethylmenaquinone 8 + Succinate | cytosol | 1.3.99.1 | k141_42_66 or k141_76_27 or (k141_76_26 and k141_76_27) | -
FUM: Fumarase | Fumarate + H2O <-> L-Malate | cytosol | 4.2.1.2 | k141_28_103 | -
MDH: Malate dehydrogenase | L-Malate + NAD+ <-> H+ + NADH + Oxaloacetate | cytosol | 1.1.1.299, 1.1.1.37 | k141_42_136 or k141_44_75 | -
CS: Citrate synthase | Acetyl-CoA + H2O + Oxaloacetate -> Citrate + CoA + H+ | cytosol | 2.3.3.1, 2.3.3.16, 2.3.3.3 | k141_87_7 | -
ACONT: Aconitate hydratase | Citrate <-> Isocitrate | cytosol | 4.2.1.3 | k141_42_46 or k141_59_27 or (k141_59_27 and k141_59_28) | -
ACONTb: Aconitase (half-reaction B, Isocitrate hydro-lyase) | Cis-Aconitate + H2O <-> Isocitrate | cytosol | 4.2.1.3 | k141_42_46 or k141_59_27 | -
ICDHyr: Isocitrate dehydrogenase (NADP) | Isocitrate + NADP+ <-> 2-Oxoglutarate + CO2 + NADPH | cytosol | 1.1.1.42 | k141_44_39 or k141_56_38 | -
AKGDH: 2-Oxogluterate dehydrogenase | 2-Oxoglutarate + CoA + NAD+ -> CO2 + NADH + Succinyl-CoA | cytosol | 1.2.1.52, 1.2.4.2, 1.8.1.4, 2.3.1.61 | k141_60_117 | -
ACONTa: Aconitase (half-reaction A, Citrate hydro-lyase) | Citrate <-> Cis-Aconitate + H2O | cytosol | 4.2.1.3 | k141_42_46 or k141_59_27 | -
SUCD1: Succinate dehydrogenase | FADH2 + Fumarate -> FAD + Succinate | cytosol | 1.3.5.1 | k141_76_27 or (k141_76_26 and k141_76_27) | -

Genes: k141_42_46, k141_59_27, k141_59_28, k141_60_117, k141_87_7, k141_76_27, k141_76_26, k141_42_66, k141_28_103, k141_44_39, k141_56_38, k141_42_136, k141_44_75, k141_44_95, k141_44_96